A KEGG organism pathway
Organism: Thermotoga petrophila RKU-10 (Prokaryotes > Bacteria > Thermotogota > Thermotoga)
The steps and any description are KEGG's general ones. This genome's genes are matched to them by orthology.

[Reaction sequence 1]
(1) Acetyl-[acyl-carrier protein] + Malonyl-[acyl-carrier protein] => Acetoacetyl-[acp]. Acetyl-[acyl-carrier protein] + Malonyl-[acyl-carrier protein] <=> Acetoacetyl-[acp] + CO2 + Acyl-carrier protein (R04355, EC 2.3.1.179). Catalysed by 3-oxoacyl-[acyl-carrier-protein] synthase II: Tnap_0127.
(2) Acetoacetyl-[acp] => (3R)-3-Hydroxybutanoyl-[acyl-carrier protein]. (3R)-3-Hydroxybutanoyl-[acyl-carrier protein] + NADP+ <=> Acetoacetyl-[acp] + NADPH + H+ (R04533, EC 1.1.1.100). Catalysed by 3-oxoacyl-[acyl-carrier protein] reductase: Tnap_1082, Tnap_1600.
(3) (3R)-3-Hydroxybutanoyl-[acyl-carrier protein] => But-2-enoyl-[acyl-carrier protein]. (3R)-3-Hydroxybutanoyl-[acyl-carrier protein] <=> But-2-enoyl-[acyl-carrier protein] + H2O (R04428, EC 4.2.1.59). Catalysed by 3-hydroxyacyl-[acyl-carrier-protein] dehydratase: Tnap_0128.
(4) But-2-enoyl-[acyl-carrier protein] => Butyryl-[acp]. Butyryl-[acp] + NAD+ <=> But-2-enoyl-[acyl-carrier protein] + NADH + H+ (R04429, EC 1.3.1.9). Catalysed by enoyl-[acyl-carrier protein] reductase II: Tnap_0129.
(5) Butyryl-[acp] + Malonyl-[acyl-carrier protein] => 3-Oxohexanoyl-[acp]. Butyryl-[acp] + Malonyl-[acyl-carrier protein] <=> 3-Oxohexanoyl-[acp] + CO2 + Acyl-carrier protein (R04952, EC 2.3.1.179). Catalysed by 3-oxoacyl-[acyl-carrier-protein] synthase II: Tnap_0127.
(6) 3-Oxohexanoyl-[acp] => (3R)-3-Hydroxyhexanoyl-[acyl-carrier protein]. (3R)-3-Hydroxyhexanoyl-[acyl-carrier protein] + NADP+ <=> 3-Oxohexanoyl-[acp] + NADPH + H+ (R04953, EC 1.1.1.100). Catalysed by 3-oxoacyl-[acyl-carrier protein] reductase: Tnap_1082, Tnap_1600.
(7) (3R)-3-Hydroxyhexanoyl-[acyl-carrier protein] => trans-Hex-2-enoyl-[acp]. (3R)-3-Hydroxyhexanoyl-[acyl-carrier protein] <=> trans-Hex-2-enoyl-[acp] + H2O (R04954, EC 4.2.1.59). Catalysed by 3-hydroxyacyl-[acyl-carrier-protein] dehydratase: Tnap_0128.
(8) trans-Hex-2-enoyl-[acp] => Hexanoyl-[acp]. Hexanoyl-[acp] + NAD+ <=> trans-Hex-2-enoyl-[acp] + NADH + H+ (R04955, EC 1.3.1.9). Catalysed by enoyl-[acyl-carrier protein] reductase II: Tnap_0129.
(9) Hexanoyl-[acp] + Malonyl-[acyl-carrier protein] => 3-Oxooctanoyl-[acp]. Hexanoyl-[acp] + Malonyl-[acyl-carrier protein] <=> 3-Oxooctanoyl-[acp] + CO2 + Acyl-carrier protein (R04957, EC 2.3.1.179). Catalysed by 3-oxoacyl-[acyl-carrier-protein] synthase II: Tnap_0127.
(10) 3-Oxooctanoyl-[acp] => (3R)-3-Hydroxyoctanoyl-[acyl-carrier protein]. (3R)-3-Hydroxyoctanoyl-[acyl-carrier protein] + NADP+ <=> 3-Oxooctanoyl-[acp] + NADPH + H+ (R04536, EC 1.1.1.100). Catalysed by 3-oxoacyl-[acyl-carrier protein] reductase: Tnap_1082, Tnap_1600.
(11) (3R)-3-Hydroxyoctanoyl-[acyl-carrier protein] => trans-Oct-2-enoyl-[acp]. (3R)-3-Hydroxyoctanoyl-[acyl-carrier protein] <=> trans-Oct-2-enoyl-[acp] + H2O (R04537, EC 4.2.1.59). Catalysed by 3-hydroxyacyl-[acyl-carrier-protein] dehydratase: Tnap_0128.
(12) trans-Oct-2-enoyl-[acp] => Octanoyl-[acp]. Octanoyl-[acp] + NAD+ <=> trans-Oct-2-enoyl-[acp] + NADH + H+ (R04958, EC 1.3.1.9). Catalysed by enoyl-[acyl-carrier protein] reductase II: Tnap_0129.
(13) Octanoyl-[acp] + Malonyl-[acyl-carrier protein] => 3-Oxodecanoyl-[acp]. Octanoyl-[acp] + Malonyl-[acyl-carrier protein] <=> 3-Oxodecanoyl-[acp] + CO2 + Acyl-carrier protein (R04960, EC 2.3.1.179). Catalysed by 3-oxoacyl-[acyl-carrier-protein] synthase II: Tnap_0127.
(14) 3-Oxodecanoyl-[acp] => (3R)-3-Hydroxydecanoyl-[acyl-carrier protein]. (3R)-3-Hydroxydecanoyl-[acyl-carrier protein] + NADP+ <=> 3-Oxodecanoyl-[acp] + NADPH (R04534, EC 1.1.1.100). Catalysed by 3-oxoacyl-[acyl-carrier protein] reductase: Tnap_1082, Tnap_1600.
(15) (3R)-3-Hydroxydecanoyl-[acyl-carrier protein] => trans-Dec-2-enoyl-[acp]. (3R)-3-Hydroxydecanoyl-[acyl-carrier protein] <=> trans-Dec-2-enoyl-[acp] + H2O (R04535, EC 4.2.1.59). Catalysed by 3-hydroxyacyl-[acyl-carrier-protein] dehydratase: Tnap_0128.
(16) trans-Dec-2-enoyl-[acp] => Decanoyl-[acp]. Decanoyl-[acp] + NAD+ <=> trans-Dec-2-enoyl-[acp] + NADH + H+ (R04961, EC 1.3.1.9). Catalysed by enoyl-[acyl-carrier protein] reductase II: Tnap_0129.
(17) Decanoyl-[acp] + Malonyl-[acyl-carrier protein] => 3-Oxododecanoyl-[acp]. Decanoyl-[acp] + Malonyl-[acyl-carrier protein] <=> 3-Oxododecanoyl-[acp] + CO2 + Acyl-carrier protein (R04963, EC 2.3.1.179). Catalysed by 3-oxoacyl-[acyl-carrier-protein] synthase II: Tnap_0127.
(18) 3-Oxododecanoyl-[acp] => (3R)-3-Hydroxydodecanoyl-[acyl-carrier protein]. (3R)-3-Hydroxydodecanoyl-[acyl-carrier protein] + NADP+ <=> 3-Oxododecanoyl-[acp] + NADPH + H+ (R04964, EC 1.1.1.100). Catalysed by 3-oxoacyl-[acyl-carrier protein] reductase: Tnap_1082, Tnap_1600.
(19) (3R)-3-Hydroxydodecanoyl-[acyl-carrier protein] => trans-Dodec-2-enoyl-[acp]. (3R)-3-Hydroxydodecanoyl-[acyl-carrier protein] <=> trans-Dodec-2-enoyl-[acp] + H2O (R04965, EC 4.2.1.59). Catalysed by 3-hydroxyacyl-[acyl-carrier-protein] dehydratase: Tnap_0128.
(20) trans-Dodec-2-enoyl-[acp] => Dodecanoyl-[acyl-carrier protein]. Dodecanoyl-[acyl-carrier protein] + NAD+ <=> trans-Dodec-2-enoyl-[acp] + NADH + H+ (R04724, EC 1.3.1.9). Catalysed by enoyl-[acyl-carrier protein] reductase II: Tnap_0129.
(21) Dodecanoyl-[acyl-carrier protein] + Malonyl-[acyl-carrier protein] => 3-Oxotetradecanoyl-[acp]. Dodecanoyl-[acyl-carrier protein] + Malonyl-[acyl-carrier protein] <=> 3-Oxotetradecanoyl-[acp] + CO2 + Acyl-carrier protein (R04726, EC 2.3.1.179). Catalysed by 3-oxoacyl-[acyl-carrier-protein] synthase II: Tnap_0127.
(22) 3-Oxotetradecanoyl-[acp] => (3R)-3-Hydroxytetradecanoyl-[acyl-carrier protein]. (3R)-3-Hydroxytetradecanoyl-[acyl-carrier protein] + NADP+ <=> 3-Oxotetradecanoyl-[acp] + NADPH + H+ (R04566, EC 1.1.1.100). Catalysed by 3-oxoacyl-[acyl-carrier protein] reductase: Tnap_1082, Tnap_1600.
(23) (3R)-3-Hydroxytetradecanoyl-[acyl-carrier protein] => trans-Tetradec-2-enoyl-[acp]. (3R)-3-Hydroxytetradecanoyl-[acyl-carrier protein] <=> trans-Tetradec-2-enoyl-[acp] + H2O (R04568, EC 4.2.1.59). Catalysed by 3-hydroxyacyl-[acyl-carrier-protein] dehydratase: Tnap_0128.
(24) trans-Tetradec-2-enoyl-[acp] => Tetradecanoyl-[acp]. Tetradecanoyl-[acp] + NAD+ <=> trans-Tetradec-2-enoyl-[acp] + NADH + H+ (R04966, EC 1.3.1.9). Catalysed by enoyl-[acyl-carrier protein] reductase II: Tnap_0129.
(25) Tetradecanoyl-[acp] + Malonyl-[acyl-carrier protein] => 3-Oxohexadecanoyl-[acp]. Tetradecanoyl-[acp] + Malonyl-[acyl-carrier protein] <=> 3-Oxohexadecanoyl-[acp] + CO2 + Acyl-carrier protein (R04968, EC 2.3.1.179). Catalysed by 3-oxoacyl-[acyl-carrier-protein] synthase II: Tnap_0127.
(26) 3-Oxohexadecanoyl-[acp] => (3R)-3-Hydroxypalmitoyl-[acyl-carrier protein]. (3R)-3-Hydroxypalmitoyl-[acyl-carrier protein] + NADP+ <=> 3-Oxohexadecanoyl-[acp] + NADPH + H+ (R04543, EC 1.1.1.100). Catalysed by 3-oxoacyl-[acyl-carrier protein] reductase: Tnap_1082, Tnap_1600.
(27) (3R)-3-Hydroxypalmitoyl-[acyl-carrier protein] => trans-Hexadec-2-enoyl-[acp]. (3R)-3-Hydroxypalmitoyl-[acyl-carrier protein] <=> trans-Hexadec-2-enoyl-[acp] + H2O (R04544, EC 4.2.1.59). Catalysed by 3-hydroxyacyl-[acyl-carrier-protein] dehydratase: Tnap_0128.
(28) trans-Hexadec-2-enoyl-[acp] => Hexadecanoyl-[acp]. Hexadecanoyl-[acp] + NAD+ <=> trans-Hexadec-2-enoyl-[acp] + NADH + H+ (R04969, EC 1.3.1.9). Catalysed by enoyl-[acyl-carrier protein] reductase II: Tnap_0129.

[Further reactions]
Malonyl-CoA => Malonyl-[acyl-carrier protein]. Malonyl-CoA + Acyl-carrier protein <=> CoA + Malonyl-[acyl-carrier protein] (R01626, EC 2.3.1.39). Catalysed by [acyl-carrier-protein] S-malonyltransferase: Tnap_0131.
Hexadecanoyl-[acp] => 3-Oxostearoyl-[acp]. Hexadecanoyl-[acp] + Malonyl-[acyl-carrier protein] <=> 3-Oxostearoyl-[acp] + Acyl-carrier protein + CO2 (R07762, EC 2.3.1.179). Catalysed by 3-oxoacyl-[acyl-carrier-protein] synthase II: Tnap_0127.
3-Oxostearoyl-[acp] => (3R)-3-Hydroxyoctadecanoyl-[acyl-carrier protein]. 3-Oxostearoyl-[acp] + NADPH + H+ <=> (3R)-3-Hydroxyoctadecanoyl-[acyl-carrier protein] + NADP+ (R07763, EC 1.1.1.100). Catalysed by 3-oxoacyl-[acyl-carrier protein] reductase: Tnap_1082, Tnap_1600.
(3R)-3-Hydroxyoctadecanoyl-[acyl-carrier protein] => (2E)-Octadecenoyl-[acp]. (3R)-3-Hydroxyoctadecanoyl-[acyl-carrier protein] <=> (2E)-Octadecenoyl-[acp] + H2O (R07764, EC 2.3.1.-, 4.2.1.-). Catalysed by 3-hydroxyacyl-[acyl-carrier-protein] dehydratase: Tnap_0128.
(2E)-Octadecenoyl-[acp] => Octadecanoyl-[acyl-carrier protein]. (2E)-Octadecenoyl-[acp] + NADH + H+ <=> Octadecanoyl-[acyl-carrier protein] + NAD+ (R07765, EC 1.3.1.9). Catalysed by enoyl-[acyl-carrier protein] reductase II: Tnap_0129.

The pathway described above: Fatty acid metabolism - Thermotoga petrophila RKU-10
KEGG pathway tnp01212
Class: Pathway map

[Modules complete in this genome]
Fatty acid biosynthesis, elongation (M00083)
